One subsystem of AGORA2 Enterococcus faecalis UAA907, a genome-scale metabolic model of Enterococcus faecalis UAA907, version 2.01: 183 reactions and 117 genes.

reaction | equation | compartment | EC | gene rule | PMID
Demand for ATP, Cytosolic | ATP + H2O → ADP + H+ + phosphate | cytosol | - | - | -
DNA replication | → DNA replication | cytosol | - | (SCS_RS10005 or SCS_RS06765) and SCS_RS11005 and (SCS_RS03770 or SCS_RS07320 or SCS_RS08180) and SCS_RS13990 and SCS_RS10945 and SCS_RS06075 and SCS_RS11310 and SCS_RS11465 and SCS_RS03735 and SCS_RS15365 and SCS_RS15275 and SCS_RS06070 and SCS_RS03755 and SCS_RS11305 and SCS_RS16660 and SCS_RS03760 and SCS_RS10865 and SCS_RS10950 and unknown genes and SCS_RS16510 and SCS_RS07885 and SCS_RS03740 | -
Protein biosynthesis | → Protein biosynthesis | cytosol | - | SCS_RS03765 and SCS_RS04555 and SCS_RS04450 and SCS_RS04605 and SCS_RS08890 and SCS_RS04755 and SCS_RS06990 and SCS_RS06085 and SCS_RS13675 and SCS_RS08895 and SCS_RS04540 and SCS_RS15055 and (SCS_RS17000 or SCS_RS15125 or SCS_RS15460) and SCS_RS06090 and SCS_RS04535 and SCS_RS04520 and SCS_RS16650 and SCS_RS03775 and SCS_RS17075 and SCS_RS04565 and SCS_RS06095 and SCS_RS03940 and SCS_RS10500 and SCS_RS06915 and SCS_RS16390 and SCS_RS15470 and SCS_RS12770 and SCS_RS04530 and SCS_RS07215 and (SCS_RS13455 or SCS_RS14885) and SCS_RS14090 and SCS_RS07905 and SCS_RS04780 and SCS_RS09165 and SCS_RS04515 and SCS_RS04500 and SCS_RS03930 and SCS_RS04490 and (SCS_RS05550 or SCS_RS11895) and SCS_RS04525 and SCS_RS04620 and SCS_RS16615 and SCS_RS03730 and SCS_RS04610 and SCS_RS17070 and SCS_RS15065 and SCS_RS06920 and (SCS_RS04175 or SCS_RS03420) and (SCS_RS04550 or SCS_RS16995) and SCS_RS04560 and SCS_RS04600 and SCS_RS04580 and SCS_RS04495 and SCS_RS12445 and SCS_RS11685 and SCS_RS16365 and SCS_RS13845 and SCS_RS04570 and SCS_RS04455 and SCS_RS07670 and SCS_RS13800 and SCS_RS04575 and SCS_RS04485 and SCS_RS15060 and SCS_RS13975 and SCS_RS04545 and SCS_RS07205 and SCS_RS06440 and unknown gene and SCS_RS04510 and SCS_RS12775 and SCS_RS13770 and SCS_RS04480 and SCS_RS13805 and SCS_RS03785 and SCS_RS15860 and SCS_RS04505 | -
RNA transcription | → RNA transcription | cytosol | - | SCS_RS04615 and SCS_RS17100 and SCS_RS11040 and SCS_RS10870 and SCS_RS09270 and SCS_RS17105 and SCS_RS16515 and SCS_RS09635 and unknown genes and SCS_RS12450 and SCS_RS03725 and SCS_RS09275 | -
Boundary reactions, cytosol, leaves the system: 2-(Hydroxymethyl)phenol; 4-Hydroxy-benzyl alcohol; 5-deoxyribose; 5-Methylthio-D-ribose; S-Adenosyl-4-methylthio-2-oxobutanoate; glycolaldehyde; Hydroquinone; Sodium; teichuronic acid (GlcA + GalNac, 45 repeating unit).
Boundary reactions, cytosol, both ways: 4,5-dihydroxy-2,3-pentanedione; Produced biomass; Peptidoglycan polymer (n-1 subunits).
Boundary reactions, extracellular space, both ways: 1,5-Diaminopentane; 2-Oxobutanoate; L-dopa; 4-Aminobenzoate; 4-Amino-5-hydroxymethyl-2-methylpyrimidine; 5-Fluorouracil; 5-Methyltetrahydrofolate; 7-Aminoclonazepam; Acetate; Acetaldehyde; N-acetyl-D-glucosamine; (R)-Acetoin; Adenine; Adenosine; Adenosylcobalamin; L-alanine; L-alanyl-L-aspartate; L-alanyl-L-glutamine; L-alanyl-L-glutamate; L-alanylglycine; L-alanyl-L-histidine; L-alanyl-L-leucine; L-alanyl-L-threonine; Allantoin; 7-Amino Nitrozepam; L-arabinose; Arbutin; L-arginine; Arsenobetaine; L-asparagine; L-aspartate; (R)-3-hydroxybutyrate; Biotin; calcium(2+); Cob(I)alamin; Cob(II)alamin; Cadmium; cellobiose; L-cysteinylglycine; Chloramphenicol; Choline; Choline sulfate; Citrate; Chloride; Carbon dioxide; Co2+; L-Carnitine; cytosine; crotonobetaine; Cu2+; L-cysteine; Clonazepam; Gemcitabine; 2,2-Difluorodeoxyuridine; Dopamine; 2-deoxy-D-ribose; Ethanolamine; Ethanol; 5-Fluorocytosine; Fe2+; Fe3+; Ferrichrome; Folate; Formate; D-Fructose; D-Galactose; galactitol; D-Glucosamine; gamma-butyrobetaine; D-glucose; D-gluconate; L-glutamine; L-glutamate; Glycine; Glycyl-L-asparagine; Glycyl-L-aspartate; glycine betaine; Glycerol; Gly-Cys; Glycyl-L-glutamine; Glycyl-L-glutamate; Glycylleucine; Glycyl-L-methionine; Glycylphenylalanine; Glycylproline; Glycyl-L-tyrosine; Guanine; proton; Water; Hydrogen sulfide; Hg2+; L-histidine; Hypoxanthine; L-isoleucine; potassium; Kestose (2 fru, 1 glc inulin-type fructo-oligosaccharide); Kestopentaose (4 fru, 1 glc inulin-type fructo-oligosaccharide); Kestotetraose (3 fru, 1 glc inulin-type fructo-oligosaccharide); D-lactate; L-lactate; Lactose; L-leucine; L-lysine; L-malate; Maltose; Maltohexaose; maltotriose; D-Mannose; D-Methionine; L-methionine; L-methionyl-L-alanine; L-methionine-R-sulfoxide; L-Methionine Sulfoxide; magnesium; Mn2+; D-Mannitol; Menaquinone 7; Menaquinone 8; Sodium; Nicotinate; Nitrosochloramphenicol; Ammonium; NMN; Nitrite; Nitrate; Nitrazepam, Benzalin, Neozepam; O2; Ornithine; Lead; L-phenylalanine; Protoheme; hydrogenphosphate; Pimelate; (R)-Pantothenate; Diphosphate; L-proline; Putrescine; Pyridoxamine; Pyridoxal; Pyridoxine; Pyruvate; Ubiquinone-8; R406; R788 (Fostamatinib); D-ribose; Riboflavin; Salicin; D-glucitol; L-serine; sulfate.
Boundary reactions, extracellular space, both ways: Spermidine; Succinate; Sucrose; 5,6,7,8-Tetrahydrofolate; Thiamin; L-threonine; trimethylamine; Trimethylamine N-oxide; Trehalose; L-tryptophan; Tyramine; L-tyrosine; uracil; Urea; L-valine; Xanthine; Zinc.

Genes: SCS_RS10005, SCS_RS06765, SCS_RS11005, SCS_RS03770, SCS_RS07320, SCS_RS08180, SCS_RS13990, SCS_RS10945, SCS_RS06075, SCS_RS11310, SCS_RS11465, SCS_RS03735, SCS_RS15365, SCS_RS15275, SCS_RS06070, SCS_RS03755, SCS_RS11305, SCS_RS16660, SCS_RS03760, SCS_RS10865, SCS_RS10950, SCS_RS16510, SCS_RS07885, SCS_RS03740, SCS_RS03765, SCS_RS04555, SCS_RS04450, SCS_RS04605, SCS_RS08890, SCS_RS04755, SCS_RS06990, SCS_RS06085, SCS_RS13675, SCS_RS08895, SCS_RS04540, SCS_RS15055, SCS_RS17000, SCS_RS15125, SCS_RS15460, SCS_RS06090, SCS_RS04535, SCS_RS04520, SCS_RS16650, SCS_RS03775, SCS_RS17075, SCS_RS04565, SCS_RS06095, SCS_RS03940, SCS_RS10500, SCS_RS06915, SCS_RS16390, SCS_RS15470, SCS_RS12770, SCS_RS04530, SCS_RS07215, SCS_RS13455, SCS_RS14885, SCS_RS14090, SCS_RS07905, SCS_RS04780, SCS_RS09165, SCS_RS04515, SCS_RS04500, SCS_RS03930, SCS_RS04490, SCS_RS05550, SCS_RS11895, SCS_RS04525, SCS_RS04620, SCS_RS16615, SCS_RS03730, SCS_RS04610, SCS_RS17070, SCS_RS15065, SCS_RS06920, SCS_RS04175, SCS_RS03420, SCS_RS04550, SCS_RS16995, SCS_RS04560, SCS_RS04600, SCS_RS04580, SCS_RS04495, SCS_RS12445, SCS_RS11685, SCS_RS16365, SCS_RS13845, SCS_RS04570, SCS_RS04455, SCS_RS07670, SCS_RS13800, SCS_RS04575, SCS_RS04485, SCS_RS15060, SCS_RS13975, SCS_RS04545, SCS_RS07205, SCS_RS06440, SCS_RS04510, SCS_RS12775, SCS_RS13770, SCS_RS04480, SCS_RS13805, SCS_RS03785, SCS_RS15860, SCS_RS04505, SCS_RS04615, SCS_RS17100, SCS_RS11040, SCS_RS10870, SCS_RS09270, SCS_RS17105, SCS_RS16515, SCS_RS09635, SCS_RS12450, SCS_RS03725, SCS_RS09275

Subsystem: Exchange/demand reaction